Nitrogen cycle - Lautropia mirabilis
KEGG pathway lmir01310
Organism: Lautropia mirabilis (Prokaryotes > Bacteria > Betaproteobacteria > Lautropia)
Genes are placed on KEGG's reference pathway by orthology. The organism may not use every step.
Only part of this genome's gene assignments is listed here.
Class: Pathway map

[Denitrification, nitrate => nitrogen (module M00529, partly present)]
(1) Nitrate => Nitrite. Nitrite + Acceptor + H2O <=> Nitrate + Reduced acceptor (R00798, EC 1.7.99.-). Catalysed by nitrate reductase / nitrite oxidoreductase, alpha subunit: narG (NCTC12852_00855); nitrate reductase / nitrite oxidoreductase, beta subunit: narH (NCTC12852_00856); nitrate reductase gamma subunit: narI (NCTC12852_00858).
(2) Nitrite => Nitric oxide. Nitric oxide + H2O + Ferricytochrome c <=> Nitrite + Ferrocytochrome c + H+ (R00783, EC 1.7.2.1). Catalysed by nitrite reductase (NO-forming): nirK (NCTC12852_01210). Alternatively: Nitric oxide + H2O + Oxidized azurin <=> Nitrite + Reduced azurin + H+ (R00785, EC 1.7.2.1). Catalysed by nitrite reductase (NO-forming): nirK.
(3) Nitric oxide => Nitrous oxide. 2 Nitric oxide + 2 Ferrocytochrome c + 2 H+ <=> Nitrous oxide + 2 Ferricytochrome c + H2O (R00294, EC 1.7.2.5). Catalysed by nitric oxide reductase subunit B: norB_1 (NCTC12852_00898).
(4) Nitrous oxide => Nitrogen. Nitrogen + 2 Ferricytochrome c + H2O <=> Nitrous oxide + 2 Ferrocytochrome c + 2 H+ (R02804, EC 1.7.2.4). Catalysed by nitrous-oxide reductase: nosZ (NCTC12852_00031).

[Further reactions]
  Nitrate => Nitrite. Nitrate + Hydroquinone <=> Nitrite + Quinone + H2O (R09497, EC 1.7.5.1). Catalysed by nitrate reductase / nitrite oxidoreductase, alpha subunit: narG; nitrate reductase / nitrite oxidoreductase, beta subunit: narH; nitrate reductase gamma subunit: narI.
